Tyrosine metabolism in Salmonella enterica subsp enterica serovar Agona str 33 A 05
Subsystem of AGORA2 Salmonella enterica subsp enterica serovar Agona str 33 A 05, a genome-scale metabolic model of Salmonella enterica subsp enterica serovar Agona str 33 A 05, version 2.01. It holds 20 reactions and 29 genes.

reaction | equation | compartment | EC | gene rule | PMID
34DHOXPEGOX: 3, 4-Dihydroxyphenylethyleneglycol:NAD+ Oxidoreductase | 3,4-Dihydroxymandelaldehyde + proton + Nicotinamide adenine dinucleotide - reduced <=> 3,4-Dihydroxyphenylethyleneglycol + Nicotinamide adenine dinucleotide | cytosol | 1.1.1.1 | SA33_RS26055 or SA33_RS14390 or SA33_RS15310 or WP_000152567.1 or WP_000864936.1 | -
3HPHACOX: 3-Hydroxyphenylacetate,NADH:oxygen oxidoreductase (3-hydroxylating) | 3-Hydroxyphenylacetate + proton + Nicotinamide adenine dinucleotide - reduced + O2 => (3,4-dihydroxyphenyl)acetate + Water + Nicotinamide adenine dinucleotide | cytosol | 1.14.13.3 | SA33_RS17675 | -
DHPDO: 3,4-dihydroxyphenylacetate 2,3-dioxygenase | (3,4-dihydroxyphenyl)acetate + O2 => 5-Carboxymethyl-2-hydroxymuconate semialdehyde + proton | cytosol | 1.13.11.15 | (SA33_RS17695 or WP_000516978.1) or (SA33_RS17695 or WP_000516978.1) | -
4C2HM6SADH: 4 carboxy 2 hydroxymuconate 6 semialdehyde dehydrogenase | 5-Carboxymethyl-2-hydroxymuconate semialdehyde + Water + Nicotinamide adenine dinucleotide => 5-Carboxymethyl-2-hydroxymuconate + 2 proton + Nicotinamide adenine dinucleotide - reduced | cytosol | 1.1.1.312 | SA33_RS17690 or WP_000723524.1 | -
5CM2HMUDI: 5 carboxymethyl 2 hydroxymuconate delta isomerase | 5-Carboxymethyl-2-hydroxymuconate <=> 5-Carboxy-2-oxohept-3-enedioate | cytosol | 5.3.3.10 | SA33_RS17700 | -
5C2O3EDDC: 5 carboxy 2 oxohept 3 enedioate decarboxylation | 5-Carboxy-2-oxohept-3-enedioate + proton => 2-Hydroxyhepta-2-4-dienedioate + Carbon dioxide | cytosol | 4.1.1.68 | SA33_RS17685 | -
HHDDI: 2-hydroxyhepta-2,4-diene-1,7-dioate isomerase | 2-Hydroxyhepta-2-4-dienedioate <=> 2-Oxohept-3-ene-1,7-dioate | cytosol | 4.1.1.68 | SA33_RS17685 or WP_000679210.1 | -
OHEDH: 2-oxo-hept-3-ene-1,7-dioate hydratase | 2-Oxohept-3-ene-1,7-dioate + Water => 2,4-Dihydroxyhept-2-enedioate | cytosol | 4.2.1.- | SA33_RS17705 or WP_000884794.1 | -
DHEDAA: 2,4-dihydroxyhept-2-ene-1,7-dioic acid aldolase | 2,4-Dihydroxyhept-2-enedioate => Pyruvate + Succinic semialdehyde | cytosol | 4.1.2.52 | SA33_RS17710 | -
GNSTOR: Gentisate:oxygen 1,2-oxidoreductase (decyclizing) | 2,5-dihydroxybenzoate + O2 <=> proton + Maleylpyruvate | cytosol | - | WP_001289857.1 or SA33_RS18825 | -
MPTI: 3-Maleylpyruvate cis-trans-isomerase | Maleylpyruvate <=> 3-Fumarylpyruvate | cytosol | - | WP_000969432.1 or WP_000861341.1 | -
L_AROND: Arogenate dehydrogenase (NAD+) | L-Arogenate + Nicotinamide adenine dinucleotide <=> Carbon dioxide + Nicotinamide adenine dinucleotide - reduced + L-tyrosine | cytosol | 1.3.1.43 | 1265616.3.42_10_23.peg | -
2IMZS: 2-iminoacetate synthase | S-Adenosyl-L-methionine + Nicotinamide adenine dinucleotide phosphate - reduced + L-tyrosine <=> 5-Deoxyadenosine + proton + Iminoglycine + L-methionine + Nicotinamide adenine dinucleotide phosphate + p-Cresol | cytosol | - | 1265616.3.4631.peg | -
TYRTA: Tyrosine Transaminase | 2-Oxoglutarate + L-tyrosine <=> 3-(4-hydroxyphenyl)pyruvate + L-glutamate | cytosol | 2.6.1.1, 2.6.1.5, 2.6.1.57, 2.6.1.9 | 1265616.3.1387_16.peg or 1265616.3.2353_21.peg or 1265616.3.2785_20.peg | -
34HPPORdc: 4-Hydroxyphenylpyruvate:oxygen oxidoreductase (decarboxylating) | 2 3-(4-hydroxyphenyl)pyruvate + O2 => 2 4-hydroxyphenylacetate + 2 Carbon dioxide | cytosol | - | WP_000815324.1 | -
4HP34DHPD: 4-hydroxyphenylacetate,nadh[c]:oxygen oxidoreductase (3-hydroxylating) | 4-hydroxyphenylacetate + proton + Nicotinamide adenine dinucleotide - reduced + O2 => (3,4-dihydroxyphenyl)acetate + Water + Nicotinamide adenine dinucleotide | cytosol | 1.14.13.3 | SA33_RS17675 | -
PPND: prephenate dehydrogenase | Nicotinamide adenine dinucleotide + Prephenate => 3-(4-hydroxyphenyl)pyruvate + Carbon dioxide + Nicotinamide adenine dinucleotide - reduced | cytosol | 1.3.1.12 | 1265616.3.42_10_23.peg | -
PPND2: PrephenateNADP+ oxidoreductase(decarboxylating) | Nicotinamide adenine dinucleotide phosphate + Prephenate => 3-(4-hydroxyphenyl)pyruvate + Carbon dioxide + Nicotinamide adenine dinucleotide phosphate - reduced | cytosol | 1.3.1.13 | SA33_RS06955 | -
PTPT: ATP:[protein]-L-tyrosine O-phosphotransferase (receptor-type) | ATP + proton + Protein tyrosine <=> Protein Tyrosine Phosphate + ADP | cytosol | - | WP_001145339.1 | -
RE2124C: Catechol O-Methyltransferase | S-Adenosyl-L-methionine + Tyramine => N-methyltyraminium + S-Adenosyl-L-homocysteine + proton | cytosol | 2.1.1.6 | SA33_RS19590 | -